KBase model GCF_000270305.1: Alternate Carbon Metabolism
Organism: Clostridium sp. SY8519
5 reactions and 4 genes.
The model file names no subsystems; reactions are grouped by the subsystem or pathway that their identifiers have in BiGG, VMH, KEGG or MetaCyc, so a group may be only a fragment of its pathway.

1. Acetyl-CoA:maltose O-acetyltransferase, EC 2.3.1.79
   Acetyl-CoA + Maltose -> CoA + Acetyl-maltose  (cytosol)
   Genes: CXIVA_RS03180

2. Glycolate oxidase
   Glycolate + Ubiquinone-8 <-> Glyoxalate + Ubiquinol-8  (cytosol)
   Genes: CXIVA_RS13000

3. Glycolate oxidase
   Glycolate + Menaquinone 8 -> Glyoxalate + Menaquinol 8  (cytosol)
   Genes: CXIVA_RS13000

4. Glycolate oxidase
   Glycolate + 2-Demethylmenaquinone 8 -> Glyoxalate + 2-Demethylmenaquinol 8  (cytosol)
   Genes: CXIVA_RS13000

5. Amylomaltase (maltohexaose), EC 2.4.1.25
   Maltose + Maltohexaose <-> D-Glucose + Maltoheptaose  (cytosol)
   Genes: CXIVA_RS07805 and CXIVA_RS09735

Genes: CXIVA_RS03180, CXIVA_RS13000, CXIVA_RS07805, CXIVA_RS09735